SRR9206140.asm1 (Gibbons-Lab/2021_microbiome_course_data): Alanine and Aspartate Metabolism
Organism: an organism or community that the file does not name
9 reactions and 14 genes.
The model file names no subsystems; reactions are grouped by the subsystem or pathway that their identifiers have in BiGG, VMH, KEGG or MetaCyc, so a group may be only a fragment of its pathway.

1. Alanine racemase, EC 5.1.1.1
   L-Alanine ⇌ D-Alanine  (cytosol)
   Genes: k141_14_23 or k141_94_34

2. L-alanine transaminase, EC 2.6.1.2
   2-Oxoglutarate + L-Alanine ⇌ L-Glutamate + Pyruvate  (cytosol)
   Genes: k141_112_4 or k141_132_22 or k141_24_31

3. Aspartate transaminase, EC 2.6.1.1
   2-Oxoglutarate + L-Aspartate ⇌ L-Glutamate + Oxaloacetate  (cytosol)
   Genes: k141_112_4 or k141_132_22 or k141_24_31 or k141_29_13

4. L-asparaginase, EC 3.5.1.1, 3.5.1.38, 3.5.5.4
   L-Asparagine + H2O → L-Aspartate + Ammonium  (periplasm)
   Genes: k141_79_59 or k141_92_20

5. L-asparaginase, EC 3.5.1.1, 3.5.1.38, 3.5.5.4
   L-Asparagine + H2O → L-Aspartate + Ammonium  (cytosol)
   Genes: k141_24_41 or k141_79_59 or k141_83_35 or k141_92_20

6. Asparagine synthase (glutamine-hydrolysing), EC 6.3.5.4
   L-Aspartate + ATP + L-Glutamine + H2O → AMP + L-Asparagine + L-Glutamate + H+ + Diphosphate  (cytosol)
   Genes: k141_79_31 or k141_83_35

7. Asparagine synthetase, EC 6.3.1.1, 6.3.5.4
   L-Aspartate + ATP + Ammonium → AMP + L-Asparagine + H+ + Diphosphate  (cytosol)
   Genes: k141_128_70 or k141_79_31 or k141_92_20

8. L-aspartate oxidase, EC 1.4.3.16, 1.4.3.2
   L-Aspartate + H2O + O2 → Hydrogen peroxide + Ammonium + Oxaloacetate  (cytosol)
   Genes: k141_46_23

9. L-aspartase, EC 4.3.1.1
   L-Aspartate → Fumarate + Ammonium  (cytosol)
   Genes: k141_92_18